# Mismatch repair - Pseudomonas putida ND6
KEGG pathway ppi03430
Organism: Pseudomonas putida ND6 (Prokaryotes > Bacteria > other Gammaproteobacteria > Pseudomonas)
Derived from the reference map by orthology, which does not show that the pathway is active here.
Class: Genetic Information Processing > Replication and repair

Genes:
- YSA_02519: DNA mismatch repair protein MutS [K03555]
- YSA_03902: DNA mismatch repair protein [K03572]
- YSA_04940: DNA-dependent helicase II [K03657; EC 5.6.2.4]
- YSA_02934: exonuclease I [K01141; EC 3.1.11.1]
- ND033: putative exodeoxyribonuclease VII large subunit [K03601; EC 3.1.11.6]
- YSA_07137: exodeoxyribonuclease VII large subunit [K03601; EC 3.1.11.6]
- YSA_06069: exodeoxyribonuclease VII small subunit [K03602; EC 3.1.11.6]
- YSA_02694: single-stranded-DNA-specific exonuclease RecJ [K07462; EC 3.1.-.-]
- YSA_00747: single-stranded DNA-binding protein [K03111]
- YSA_05986: single-stranded DNA-binding protein [K03111]
- YSA_p00092: single-stranded DNA-binding protein [K03111]
- YSA_02557: DNA polymerase III subunit alpha [K02337; EC 2.7.7.7]
- YSA_05063: DNA polymerase III subunit beta [K02338; EC 2.7.7.7]
- YSA_08305: DNA polymerase III subunits gamma and tau [K02343; EC 2.7.7.7]
- YSA_03701: DNA polymerase III subunit delta [K02340; EC 2.7.7.7]
- YSA_01895: DNA polymerase III subunit delta' [K02341; EC 2.7.7.7]
- YSA_03642: DNA polymerase III, epsilon subunit [K02342; EC 2.7.7.7]
- YSA_05719: DNA polymerase III subunit epsilon [K02342; EC 2.7.7.7]
- YSA_08566: DnaQ [K02342; EC 2.7.7.7]
- YSA_07042: DNA polymerase III subunit chi [K02339; EC 2.7.7.7]
- YSA_04033: NAD-dependent DNA ligase LigB [K01972; EC 6.5.1.2]
- YSA_08292: NAD-dependent DNA ligase LigA [K01972; EC 6.5.1.2]
- YSA_07641: D12 class N6 adenine-specific DNA methyltransferase [K06223; EC 2.1.1.72]
